A KEGG organism pathway
Organism: Listeria ivanovii subsp. londoniensis WSLC 30151 (Prokaryotes > Bacteria > Bacilli > Listeria)
The steps and any description are KEGG's general ones. This genome's genes are matched to them by orthology.

[Reactions]
- L-Tyrosine => L-Tyrosyl-tRNA(Tyr). ATP + L-Tyrosine + tRNA(Tyr) <=> AMP + Diphosphate + L-Tyrosyl-tRNA(Tyr) (R02918, EC 6.1.1.1). Catalysed by tyrosyl-tRNA synthetase: JL53_08830.
- L-Alanine => L-Alanyl-tRNA. ATP + L-Alanine + tRNA(Ala) <=> AMP + Diphosphate + L-Alanyl-tRNA (R03038, EC 6.1.1.7). Catalysed by alanyl-tRNA synthetase: alaS (JL53_08345).
- L-Arginine => L-Arginyl-tRNA(Arg). ATP + L-Arginine + tRNA(Arg) <=> AMP + Diphosphate + L-Arginyl-tRNA(Arg) (R03646, EC 6.1.1.19). Catalysed by arginyl-tRNA synthetase: argS (JL53_13720).
- L-Asparagine => L-Asparaginyl-tRNA(Asn). ATP + L-Asparagine + tRNA(Asn) <=> AMP + Diphosphate + L-Asparaginyl-tRNA(Asn) (R03648, EC 6.1.1.22). Catalysed by asparaginyl-tRNA synthetase: asnC (JL53_10570).
- L-Asparaginyl-tRNA(Asn) => L-Aspartyl-tRNA(Asn). L-Asparaginyl-tRNA(Asn) + L-Glutamate + Orthophosphate + ADP <=> L-Aspartyl-tRNA(Asn) + L-Glutamine + ATP + H2O (R04212, EC 6.3.5.6). Catalysed by aspartyl-tRNA(Asn)/glutamyl-tRNA(Gln) amidotransferase subunit A: gatA (JL53_09790); aspartyl-tRNA(Asn)/glutamyl-tRNA(Gln) amidotransferase subunit B: JL53_09785; aspartyl-tRNA(Asn)/glutamyl-tRNA(Gln) amidotransferase subunit C: JL53_09795.
- L-Cysteine => L-Cysteinyl-tRNA(Cys). ATP + L-Cysteine + tRNA(Cys) <=> AMP + Diphosphate + L-Cysteinyl-tRNA(Cys) (R03650, EC 6.1.1.16). Catalysed by cysteinyl-tRNA synthetase: JL53_01660.
- L-Glutamate => L-Glutamyl-tRNA(Gln). ATP + L-Glutamate + tRNA(Gln) <=> AMP + Diphosphate + L-Glutamyl-tRNA(Gln) (R03651, EC 6.1.1.24). Catalysed by nondiscriminating glutamyl-tRNA synthetase: JL53_01650.
- Glutaminyl-tRNA => L-Glutamyl-tRNA(Gln). Glutaminyl-tRNA + L-Glutamate + Orthophosphate + ADP <=> L-Glutamyl-tRNA(Gln) + L-Glutamine + ATP + H2O (R03905, EC 6.3.5.7). Catalysed by aspartyl-tRNA(Asn)/glutamyl-tRNA(Gln) amidotransferase subunit A: gatA; aspartyl-tRNA(Asn)/glutamyl-tRNA(Gln) amidotransferase subunit B: JL53_09785; aspartyl-tRNA(Asn)/glutamyl-tRNA(Gln) amidotransferase subunit C: JL53_09795.
- Glycine => Glycyl-tRNA(Gly). ATP + Glycine + tRNA(Gly) <=> AMP + Diphosphate + Glycyl-tRNA(Gly) (R03654, EC 6.1.1.14). Catalysed by glycyl-tRNA synthetase alpha chain: JL53_08120; glycyl-tRNA synthetase beta chain: JL53_08115.
- L-Histidine => L-Histidyl-tRNA(His). ATP + L-Histidine + tRNA(His) <=> AMP + Diphosphate + L-Histidyl-tRNA(His) (R03655, EC 6.1.1.21). Catalysed by histidyl-tRNA synthetase: JL53_08425.
- L-Isoleucine => L-Isoleucyl-tRNA(Ile). ATP + L-Isoleucine + tRNA(Ile) <=> AMP + Diphosphate + L-Isoleucyl-tRNA(Ile) (R03656, EC 6.1.1.5). Catalysed by isoleucyl-tRNA synthetase: ileS (JL53_11185).
- L-Leucine => L-Leucyl-tRNA. ATP + L-Leucine + tRNA(Leu) <=> AMP + Diphosphate + L-Leucyl-tRNA (R03657, EC 6.1.1.4). Catalysed by leucyl-tRNA synthetase: JL53_09165.
- L-Lysine => L-Lysyl-tRNA. ATP + L-Lysine + tRNA(Lys) <=> AMP + Diphosphate + L-Lysyl-tRNA (R03658, EC 6.1.1.6). Catalysed by lysyl-tRNA synthetase, class II: JL53_01535.
- L-Methionine => L-Methionyl-tRNA. ATP + L-Methionine + tRNA(Met) <=> AMP + Diphosphate + L-Methionyl-tRNA (R03659, EC 6.1.1.10). Catalysed by methionyl-tRNA synthetase: JL53_01280.
- L-Methionyl-tRNA + 10-Formyltetrahydrofolate <=> Tetrahydrofolate + N-Formylmethionyl-tRNA (R03940, EC 2.1.2.9). Catalysed by methionyl-tRNA formyltransferase: JL53_10165.
- L-Phenylalanine => L-Phenylalanyl-tRNA(Phe). ATP + L-Phenylalanine + tRNA(Phe) <=> AMP + Diphosphate + L-Phenylalanyl-tRNA(Phe) (R03660, EC 6.1.1.20). Catalysed by phenylalanyl-tRNA synthetase alpha chain: pheS (JL53_06785); phenylalanyl-tRNA synthetase beta chain: JL53_06790.
- L-Proline => L-Prolyl-tRNA(Pro). ATP + L-Proline + tRNA(Pro) <=> AMP + Diphosphate + L-Prolyl-tRNA(Pro) (R03661, EC 6.1.1.15). Catalysed by prolyl-tRNA synthetase: JL53_07375.
- L-Serine => L-Seryl-tRNA(Ser). ATP + L-Serine + tRNA(Ser) <=> AMP + Diphosphate + L-Seryl-tRNA(Ser) (R03662, EC 6.1.1.11). Catalysed by seryl-tRNA synthetase: JL53_14900.
- L-Threonine => L-Threonyl-tRNA(Thr). ATP + L-Threonine + tRNA(Thr) <=> AMP + Diphosphate + L-Threonyl-tRNA(Thr) (R03663, EC 6.1.1.3). Catalysed by threonyl-tRNA synthetase: JL53_08635.
- L-Tryptophan => L-Tryptophanyl-tRNA(Trp). ATP + L-Tryptophan + tRNA(Trp) <=> AMP + Diphosphate + L-Tryptophanyl-tRNA(Trp) (R03664, EC 6.1.1.2). Catalysed by tryptophanyl-tRNA synthetase: JL53_12160.
- L-Valine => L-Valyl-tRNA(Val). ATP + L-Valine + tRNA(Val) <=> AMP + Diphosphate + L-Valyl-tRNA(Val) (R03665, EC 6.1.1.9). Catalysed by valyl-tRNA synthetase: valS (JL53_08600).
- L-Aspartate => L-Aspartyl-tRNA(Asp). tRNA(Asp) + L-Aspartate + ATP <=> L-Aspartyl-tRNA(Asp) + Diphosphate + AMP (R05577, EC 6.1.1.12). Catalysed by aspartyl-tRNA synthetase: aspS (JL53_08420).
- L-Glutamate => L-Glutamyl-tRNA(Glu). tRNA(Glu) + L-Glutamate + ATP <=> L-Glutamyl-tRNA(Glu) + Diphosphate + AMP (R05578, EC 6.1.1.24). Catalysed by nondiscriminating glutamyl-tRNA synthetase: JL53_01650.
- L-Serine => L-Seryl-tRNA(Sec). ATP + L-Serine + tRNA(Sec) <=> AMP + Diphosphate + L-Seryl-tRNA(Sec) (R08218, EC 6.1.1.11). Catalysed by seryl-tRNA synthetase: JL53_14900.

[Other genes on the map]
- JL53_01595: tRNA-Ala [K14218]
- JL53_13875: tRNA-Ala [K14218]
- JL53_12695: tRNA-Ala [K14218]
- JL53_09335: tRNA-Ala [K14218]
- JL53_01585: tRNA-Arg [K14219]
- JL53_09345: tRNA-Arg [K14219]
- JL53_06885: tRNA-Arg [K14219]
- JL53_09545: tRNA-Arg [K14219]
- JL53_13225: tRNA-Arg [K14219]
- JL53_05190: tRNA-Asn [K14220]
- JL53_09285: tRNA-Asn [K14220]
- JL53_13860: tRNA-Asn [K14220]
- JL53_12680: tRNA-Asn [K14220]
- JL53_05220: tRNA-Asp [K14221]
- JL53_12655: tRNA-Asp [K14221]
- JL53_09310: tRNA-Asp [K14221]
- JL53_12620: tRNA-Cys [K14222]
- JL53_12630: tRNA-Gln [K14223]
- JL53_11825: tRNA-Gln [K14223]
- JL53_05215: tRNA-Glu [K14224]
- JL53_12670: tRNA-Glu [K14224]
- JL53_09275: tRNA-Glu [K14224]
- JL53_11810: tRNA-Glu [K14224]
- JL53_01575: tRNA-Gly [K14225]
- JL53_09355: tRNA-Gly [K14225]
- JL53_12625: tRNA-Gly [K14225]
- JL53_05375: tRNA-Gly [K14225]
- JL53_09295: tRNA-Gly [K14225]
- JL53_09300: tRNA-His [K14226]
- JL53_12635: tRNA-His [K14226]
- JL53_09290: tRNA-Ile [K14227]
- JL53_13880: tRNA-Ile [K14227]
- JL53_12700: tRNA-Ile [K14227]
- JL53_01580: tRNA-Leu [K14228]
- JL53_09350: tRNA-Leu [K14228]
- JL53_11575: tRNA-Leu [K14228]
- JL53_12615: tRNA-Leu [K14228]
- JL53_01570: tRNA-Leu [K14228]
- JL53_09360: tRNA-Leu [K14228]
- JL53_01565: tRNA-Lys [K14229]
- JL53_09365: tRNA-Lys [K14229]
- JL53_11830: tRNA-Lys [K14229]
- JL53_00590: tRNA-Lys [K14229]
- JL53_09325: tRNA-Met [K14230]
- JL53_09330: tRNA-Met [K14230]
- JL53_09315: tRNA-Met [K14230]
- JL53_12660: tRNA-Met [K14230]
- JL53_09305: tRNA-Phe [K14231]
- JL53_12650: tRNA-Phe [K14231]
- JL53_01590: tRNA-Pro [K14232]
- JL53_09340: tRNA-Pro [K14232]
- JL53_12675: tRNA-Ser [K14233]
- JL53_09320: tRNA-Ser [K14233]
- JL53_03590: tRNA-Ser [K14233]
- JL53_05195: tRNA-Ser [K14233]
- JL53_09280: tRNA-Ser [K14233]
- JL53_13855: tRNA-Thr [K14234]
- JL53_01560: tRNA-Thr [K14234]
- JL53_09370: tRNA-Thr [K14234]
- JL53_11815: tRNA-Thr [K14234]
- JL53_12640: tRNA-Trp [K14235]
- JL53_11820: tRNA-Tyr [K14236]
- JL53_12645: tRNA-Tyr [K14236]
- JL53_00145: tRNA-Val [K14237]
- JL53_01555: tRNA-Val [K14237]
- JL53_12665: tRNA-Val [K14237]
- JL53_09375: tRNA-Val [K14237]

This pathway is Aminoacyl-tRNA biosynthesis - Listeria ivanovii subsp. londoniensis WSLC 30151.
KEGG pathway lio00970
Class: Genetic Information Processing > Translation
